One subsystem of ecModel_batch (SysBioChalmers/EnzymeConstrained_humanModels), a genome-scale metabolic model of Homo sapiens: 66 reactions and 33 genes.

reaction | equation | compartment | EC | gene rule | PMID
HMR_7696 | dTTP + glucose-1-phosphate + H+ → dTDP-glucose + PPi | cytosol | - | - | -
(No1) | dTDP-glucose [cytosol] + 5.6689e-05 prot_O95455 [extracellular] → 4,6-dideoxy-4-oxo-dTDP-D-glucose [cytosol] + H2O [cytosol] | several | - | TGDS | -
HMR_8674 | 4,6-dideoxy-4-oxo-dTDP-D-glucose → dTDP-4-dehydro-6-deoxy-L-mannose | cytosol | - | - | -
HMR_8675 | dTDP-4-dehydro-6-deoxy-L-mannose + H+ + NADPH → dTDP-6-deoxy-L-mannose + NADP+ | cytosol | - | - | -
(reversible) (No1) | dTDP-glucose [cytosol] + 4.4587e-09 prot_Q14376 [extracellular] → dTDP-galactose [cytosol] | several | - | GALE | -
(No1) | dTDP-galactose [cytosol] + 4.4587e-09 prot_Q14376 [extracellular] → dTDP-glucose [cytosol] | several | - | GALE | -
HMR_8366 | ATP + N-acetylgalactosamine → ADP + H+ + N-acetylgalactosamine-1-phosphate | cytosol | - | - | -
HMR_8368 | H+ + N-acetylgalactosamine-1-phosphate + UTP → PPi + UDP-N-acetyl-D-galactosamine | cytosol | - | - | -
(No1) | UDP-N-acetyl-D-galactosamine [cytosol] + 1.1205e-06 prot_Q14376 [extracellular] → UDP-N-acetylglucosamine [cytosol] | several | - | GALE | -
(No1) | H2O [cytosol] + UDP-N-acetylglucosamine [cytosol] + 8.0128e-05 prot_Q9Y223 [extracellular] → H+ [cytosol] + N-acetyl-D-mannosamine [cytosol] + UDP [cytosol] | several | - | GNE | -
(No1) | N-acetyl-D-mannosamine [cytosol] + 5.4771e-06 prot_P51606 [extracellular] → N-acetylglucosamine [cytosol] | several | - | RENBP | -
(No1) | ATP [cytosol] + N-acetylglucosamine [cytosol] + 0.00017514 prot_Q9UJ70 [extracellular] → ADP [cytosol] + H+ [cytosol] + N-acetylglucosamine-6-phosphate [cytosol] | several | - | NAGK | -
(arm) | H2O + N-acetylglucosamine-6-phosphate → pmet_HMR_4629 | cytosol | - | AMDHD2 or CEMP1 | -
(No1) | pmet_HMR_4629 [cytosol] + 1.0643e-07 prot_Q9Y303 [extracellular] → acetate [cytosol] + glucosamine-6-phosphate [cytosol] | several | - | AMDHD2 | -
(arm) | glucosamine-6-phosphate + H2O → pmet_HMR_4299 | cytosol | - | GNPDA1 or GNPDA2 | -
(No1) | pmet_HMR_4299 [cytosol] + 1.0684e-06 prot_P46926 [extracellular] → fructose-6-phosphate [cytosol] + H+ [cytosol] + NH3 [cytosol] | several | - | GNPDA1 | -
(arm) | fructose-6-phosphate + glutamine → pmet_HMR_4300 | cytosol | - | GFPT2 or GFPT1 | -
(No1) | pmet_HMR_4300 [cytosol] + 7.8247e-06 prot_O94808 [extracellular] → glucosamine-6-phosphate [cytosol] + glutamate [cytosol] | several | - | GFPT2 | -
(No1) | acetyl-CoA [cytosol] + glucosamine-6-phosphate [cytosol] + 1.2569e-05 prot_Q96EK6 [extracellular] → CoA [cytosol] + H+ [cytosol] + N-acetylglucosamine-6-phosphate [cytosol] | several | - | GNPNAT1 | -
(No1) | N-acetylglucosamine-6-phosphate [cytosol] + 9.4482e-05 prot_O95394 [extracellular] → N-acetylglucosamine-1-phosphate [cytosol] | several | - | PGM3 | -
(arm) | H+ + N-acetylglucosamine-1-phosphate + UTP → pmet_HMR_4158 | cytosol | - | UAP1 or UAP1L1 | -
(No1) | pmet_HMR_4158 [cytosol] + 7.8691e-05 prot_Q16222 [extracellular] → PPi [cytosol] + UDP-N-acetylglucosamine [cytosol] | several | - | UAP1 | -
(reversible) (No1) | UDP-N-acetylglucosamine [cytosol] + 4.4587e-09 prot_Q14376 [extracellular] → UDP-N-acetyl-D-galactosamine [cytosol] | several | - | GALE | -
(No2) | pmet_HMR_4158 [cytosol] + 1.1201 prot_Q3KQV9 [extracellular] → PPi [cytosol] + UDP-N-acetylglucosamine [cytosol] | several | - | UAP1L1 | -
(No2) | pmet_HMR_4300 [cytosol] + 7.8247e-06 prot_Q06210 [extracellular] → glucosamine-6-phosphate [cytosol] + glutamate [cytosol] | several | - | GFPT1 | -
(No2) | pmet_HMR_4299 [cytosol] + 1.0684e-06 prot_Q8TDQ7 [extracellular] → fructose-6-phosphate [cytosol] + H+ [cytosol] + NH3 [cytosol] | several | - | GNPDA2 | -
(No2) | pmet_HMR_4629 [cytosol] + 1.0643e-07 prot_Q6PRD7 [extracellular] → acetate [cytosol] + glucosamine-6-phosphate [cytosol] | several | - | CEMP1 | -
(reversible) (No1) | N-acetylglucosamine [cytosol] + 5.4771e-06 prot_P51606 [extracellular] → N-acetyl-D-mannosamine [cytosol] | several | - | RENBP | -
(No1) | ATP [cytosol] + N-acetyl-D-mannosamine [cytosol] + 8.0128e-05 prot_Q9Y223 [extracellular] → ADP [cytosol] + H+ [cytosol] + N-acetylmannosamine-6-phosphate [cytosol] | several | - | GNE | -
(No1) | H2O [cytosol] + N-acetylmannosamine-6-phosphate [cytosol] + PEP [cytosol] + 0.00021204 prot_Q9NR45 [extracellular] → N-acetylneuraminate-9-phosphate [cytosol] + Pi [cytosol] | several | - | NANS | -
(No1) | H2O [cytosol] + N-acetylneuraminate-9-phosphate [cytosol] + 2.8607e-07 prot_Q8TBE9 [extracellular] → N-acetylneuraminate [cytosol] + Pi [cytosol] | several | - | NANP | -
HMR_4531 | H+ + N-acetylneuraminate + NADH + O2 → H2O + NAD+ + neungc | cytosol | 1.14.18.2 | - | -
(reversible) (No1) | CTP [cytosol] + neungc [cytosol] + 7.1408e-05 prot_Q8NFW8 [extracellular] → CMP-neuNGc [cytosol] + PPi [cytosol] | several | - | CMAS | -
HMR_4533 | CMP-neuNGc + H2O + NAD+ → CMP-N-acetylneuraminate + H+ + NADH + O2 | cytosol | 1.14.18.2 | - | -
HMR_4534 | CMP-neuNGc + H2O + NADP+ → CMP-N-acetylneuraminate + H+ + NADPH + O2 | cytosol | 1.14.18.2 | - | -
(No1) | CMP-neuNGc [cytosol] + PPi [cytosol] + 7.1408e-05 prot_Q8NFW8 [extracellular] → CTP [cytosol] + neungc [cytosol] | several | - | CMAS | -
(No1) | CTP [cytosol] + N-acetylneuraminate [cytosol] + 7.1408e-05 prot_Q8NFW8 [extracellular] → CMP-N-acetylneuraminate [cytosol] + PPi [cytosol] | several | - | CMAS | -
(reversible) (No1) | N-acetylneuraminate [cytosol] + 1.7361e-05 prot_Q9BXD5 [extracellular] → N-acetyl-D-mannosamine [cytosol] + pyruvate [cytosol] | several | - | NPL | -
(No1) | N-acetyl-D-mannosamine [cytosol] + pyruvate [cytosol] + 2.5253e-05 prot_Q9BXD5 [extracellular] → N-acetylneuraminate [cytosol] | several | - | NPL | -
HMR_8367 | ITP + N-acetylgalactosamine → H+ + IDP + N-acetylgalactosamine-1-phosphate | cytosol | - | - | -
(arm) | 2 chitin-component + H2O → pmet_HMR_3986 | extracellular | - | CHIT1 or CHIA | -
(No1) | pmet_HMR_3986 + 9.2593e-05 prot_Q13231 → chitobiose | extracellular | - | CHIT1 | -
(No2) | pmet_HMR_3986 + 9.2593e-05 prot_Q9BZP6 → chitobiose | extracellular | - | CHIA | -
(arm) | chitobiose + H2O → pmet_HMR_3988 | lysosome | - | HEXB or HEXD or HEXA | -
(No1) | pmet_HMR_3988 [lysosome] + 2.0032e-07 prot_P07686 [extracellular] → 2 N-acetylglucosamine [lysosome] | several | - | HEXB | -
(No2) | pmet_HMR_3988 [lysosome] + 2.0032e-07 prot_Q8WVB3 [extracellular] → 2 N-acetylglucosamine [lysosome] | several | - | HEXD | -
(No3) | pmet_HMR_3988 [lysosome] + 2.0032e-07 prot_P06865 [extracellular] → 2 N-acetylglucosamine [lysosome] | several | - | HEXA | -
(No1) | H+ [endoplasmic reticulum] + UDP-glucuronate [endoplasmic reticulum] + 0.00016437 prot_Q8NBZ7 [extracellular] → CO2 [endoplasmic reticulum] + UDP-xylose [endoplasmic reticulum] | several | - | UXS1 | -
(arm) | ATP + glucosamine → pmet_HMR_4494 | cytosol | - | GCK or HKDC1 or HK1 or HK2 or HK3 | -
(No1) | 4.0611e-06 prot_P35557 [extracellular] + pmet_HMR_4494 [cytosol] → ADP [cytosol] + glucosamine-6-phosphate [cytosol] + H+ [cytosol] | several | - | GCK | -
(No2) | 4.4587e-06 prot_Q2TB90 [extracellular] + pmet_HMR_4494 [cytosol] → ADP [cytosol] + glucosamine-6-phosphate [cytosol] + H+ [cytosol] | several | - | HKDC1 | -
(No3) | 4.4587e-06 prot_P19367 [extracellular] + pmet_HMR_4494 [cytosol] → ADP [cytosol] + glucosamine-6-phosphate [cytosol] + H+ [cytosol] | several | - | HK1 | -
(No4) | 4.4587e-06 prot_P52789 [extracellular] + pmet_HMR_4494 [cytosol] → ADP [cytosol] + glucosamine-6-phosphate [cytosol] + H+ [cytosol] | several | - | HK2 | -
(No5) | 4.4587e-06 prot_P52790 [extracellular] + pmet_HMR_4494 [cytosol] → ADP [cytosol] + glucosamine-6-phosphate [cytosol] + H+ [cytosol] | several | - | HK3 | -
(No1) | H2O [endoplasmic reticulum] + UDP-N-acetylglucosamine [endoplasmic reticulum] + 8.0128e-05 prot_Q9Y223 [extracellular] → H+ [endoplasmic reticulum] + N-acetyl-D-mannosamine [endoplasmic reticulum] + UDP [endoplasmic reticulum] | several | - | GNE | -
(No1) | H2O [cytosol] + mannose-6-phosphate [cytosol] + PEP [cytosol] + 0.00021204 prot_Q9NR45 [extracellular] → 3-deoxy-D-glycero-D-galacto-2-nonulosonic acid-9-phosphate [cytosol] + Pi [cytosol] | several | - | NANS | -
HMR_8372 | 3-deoxy-D-glycero-D-galacto-2-nonulosonic acid-9-phosphate + H2O → 3-deoxy-D-glycero-D-galacto-2-nonulosonic acid + Pi | cytosol | - | - | -
(arm) | chitin-component + H2O → pmet_HMR_8375 | cytosol | - | MANSC1 or CHI3L1 or CHIT1 or CHIA or ENSG00000281818 | -
(No1) | pmet_HMR_8375 [cytosol] + 9.2593e-05 prot_Q9H8J5 [extracellular] → N-acetylglucosamine [cytosol] | several | - | MANSC1 | -
(No2) | pmet_HMR_8375 [cytosol] + 9.2593e-05 prot_P36222 [extracellular] → N-acetylglucosamine [cytosol] | several | - | CHI3L1 | -
(No3) | 9.2593e-05 prot_Q13231 [extracellular] + pmet_HMR_8375 [cytosol] → N-acetylglucosamine [cytosol] | several | - | CHIT1 | -
(No4) | 9.2593e-05 prot_Q9BZP6 [extracellular] + pmet_HMR_8375 [cytosol] → N-acetylglucosamine [cytosol] | several | - | CHIA | -
(No1) | chitin-component + H2O + 9.2593e-05 prot_Q9BZP6 → N-acetylglucosamine | extracellular | - | CHIA | -
(No1) | H+ [Golgi apparatus] + UDP-glucuronate [Golgi apparatus] + 0.00016437 prot_Q8NBZ7 [extracellular] → CO2 [Golgi apparatus] + UDP-xylose [Golgi apparatus] | several | - | UXS1 | -
(No1) | CMP-N-acetylneuraminate [nucleus] + PPi [nucleus] + 7.1408e-05 prot_Q8NFW8 [extracellular] → CTP [nucleus] + N-acetylneuraminate [nucleus] | several | - | CMAS | -
(reversible) (No1) | CTP [nucleus] + N-acetylneuraminate [nucleus] + 7.1408e-05 prot_Q8NFW8 [extracellular] → CMP-N-acetylneuraminate [nucleus] + PPi [nucleus] | several | - | CMAS | -

Subsystem: Amino sugar and nucleotide sugar metabolism